One subsystem of AGORA2 Lactobacillus paracasei Zhang, a genome-scale metabolic model of Lactobacillus paracasei Zhang, version 2.01: 103 reactions and 7 genes.
Reactions are grouped by the subsystem they have in other AGORA2 strains.

1. 10-methyl-undecanoyl-ACPmalonyl-[acyl-carrier-protein] C-acyltransferase (decarboxylating), EC 2.3.1.41
   10-methyl-undecanoyl-ACP + H+ + Malonyl-[acyl-carrier protein] => 12-methyl-3-oxo-tridecanoyl-ACP + acyl carrier protein + CO2  (cytoplasm)
   Genes: LCAZH_RS09875 and LCAZH_RS09900
   MetaNetX MNXR47572

2. 12-methyl-3-oxo-tridecanoyl-ACPNADP+ oxidoreductase, EC 1.1.1.100
   12-methyl-3-oxo-tridecanoyl-ACP + H+ + NADPH <=> 12-methyl-3-hydroxy-tridecanoyl-ACP + NADP+  (cytoplasm)
   Genes: LCAZH_RS04255 or LCAZH_RS13055 or LCAZH_RS09880 or LCAZH_RS12905
   MetaNetX MNXR27700

3. 12-methyl-tridecanoyl-ACPmalonyl-[acyl-carrier-protein] C-acyltransferase (decarboxylating), EC 2.3.1.41
   12-methyl-tridecanoyl-ACP + H+ + Malonyl-[acyl-carrier protein] => 14-methyl-3-oxo-pentadecanoyl-ACP + acyl carrier protein + CO2  (cytoplasm)
   Genes: LCAZH_RS09900 and LCAZH_RS09875
   MetaNetX MNXR47573

4. 14-methyl-3-oxo-pentadecanoyl-ACPNADP+ oxidoreductase, EC 1.1.1.100
   14-methyl-3-oxo-pentadecanoyl-ACP + H+ + NADPH <=> 14-methyl-3-hydroxy-pentadecanoyl-ACP + NADP+  (cytoplasm)
   Genes: LCAZH_RS13055 or LCAZH_RS04255 or LCAZH_RS12905 or LCAZH_RS09880
   MetaNetX MNXR27704

5. 2-methylpropionyl-ACPmalonyl-[acyl-carrier-protein] C-acyltransferase (decarboxylating), EC 2.3.1.41
   2-methylpropionyl-ACP,isobutyryl-ACP + H+ + Malonyl-[acyl-carrier protein] => 4-methyl-3-oxo-pentanoyl-ACP + acyl carrier protein + CO2  (cytoplasm)
   Genes: LCAZH_RS09875 and LCAZH_RS09900
   MetaNetX MNXR47568

6. 4-methyl-3-oxo-pentanoyl-ACPNADP+ oxidoreductase, EC 1.1.1.100
   4-methyl-3-oxo-pentanoyl-ACP + H+ + NADPH <=> 4-methyl-3-hydroxy-pentanoyl-ACP + NADP+  (cytoplasm)
   Genes: LCAZH_RS13055 or LCAZH_RS04255 or LCAZH_RS12905 or LCAZH_RS09880
   MetaNetX MNXR27684

7. 3-methylbutanoyl-ACPmalonyl-[acyl-carrier-protein] C-acyltransferase (decarboxylating), EC 2.3.1.41
   3-methylbutanoyl-ACP,isovaleryl-ACP + H+ + Malonyl-[acyl-carrier protein] => 5-methyl-3-oxo-hexanoyl-ACP + acyl carrier protein + CO2  (cytoplasm)
   Genes: LCAZH_RS09875 and LCAZH_RS09900
   MetaNetX MNXR47561

8. 5-methyl-3-oxo-hexanoyl-ACPNADP+ oxidoreductase, EC 1.1.1.100
   5-methyl-3-oxo-hexanoyl-ACP + H+ + NADPH <=> 5-methyl-3-hydroxy-hexanoyl-ACP + NADP+  (cytoplasm)
   Genes: LCAZH_RS12905 or LCAZH_RS09880 or LCAZH_RS13055 or LCAZH_RS04255
   MetaNetX MNXR27659

9. 5-methyl-3-hydroxy-hexanoyl-ACP hydro-lyase, EC 4.2.1.59
   5-methyl-3-hydroxy-hexanoyl-ACP => 5-methyl-trans-hex-2-enoyl-ACP + H2O  (cytoplasm)
   MetaNetX MNXR27660

10. 5mthex2eACP[c][e]:nad[c]P+ oxidoreductase (A-specific), EC 1.3.1.10
   5-methyl-trans-hex-2-enoyl-ACP + H+ + NADPH => 5-methyl-hexanoyl-ACP + NADP+  (cytoplasm)
   MetaNetX MNXR27661

11. 5-methyl-hexanoyl-ACPmalonyl-[acyl-carrier-protein] C-acyltransferase (decarboxylating), EC 2.3.1.41
   5-methyl-hexanoyl-ACP + H+ + Malonyl-[acyl-carrier protein] => 7-methyl-3-oxo-octanoyl-ACP + acyl carrier protein + CO2  (cytoplasm)
   Genes: LCAZH_RS09875 and LCAZH_RS09900
   MetaNetX MNXR47562

12. 7-methyl-3-oxo-octanoyl-ACPNADP+ oxidoreductase, EC 1.1.1.100
   7-methyl-3-oxo-octanoyl-ACP + H+ + NADPH <=> 7-methyl-3-hydroxy-octanoyl-ACP + NADP+  (cytoplasm)
   Genes: LCAZH_RS04255 or LCAZH_RS13055 or LCAZH_RS09880 or LCAZH_RS12905
   MetaNetX MNXR27663

13. 7-methyl-3-hydroxy-octanoyl-ACP hydro-lyase, EC 4.2.1.59
   7-methyl-3-hydroxy-octanoyl-ACP => 7-methyl-trans-oct-2-enoyl-ACP + H2O  (cytoplasm)
   MetaNetX MNXR27664

14. 7mtoct2eACP[c][e]:nad[c]P+ oxidoreductase (A-specific), EC 1.3.1.10
   7-methyl-trans-oct-2-enoyl-ACP + H+ + NADPH => 7-methyl-octanoyl-ACP + NADP+  (cytoplasm)
   MetaNetX MNXR27665

15. 7-methyl-octanoyl-ACPmalonyl-[acyl-carrier-protein] C-acyltransferase (decarboxylating), EC 2.3.1.41
   7-methyl-octanoyl-ACP + H+ + Malonyl-[acyl-carrier protein] => 9-methyl-3-oxo-decanoyl-ACP + acyl carrier protein + CO2  (cytoplasm)
   Genes: LCAZH_RS09900 and LCAZH_RS09875
   MetaNetX MNXR47563

16. 9-methyl-3-oxo-decanoyl-ACPNADP+ oxidoreductase, EC 1.1.1.100
   9-methyl-3-oxo-decanoyl-ACP + H+ + NADPH <=> 9-methyl-3-hydroxy-decanoyl-ACP + NADP+  (cytoplasm)
   Genes: LCAZH_RS13055 or LCAZH_RS04255 or LCAZH_RS12905 or LCAZH_RS09880
   MetaNetX MNXR27667

17. 9-methyl-3-hydroxy-decanoyl-ACP hydro-lyase, EC 4.2.1.59
   9-methyl-3-hydroxy-decanoyl-ACP => 9-methyl-trans-dec-2-enoyl-ACP + H2O  (cytoplasm)
   MetaNetX MNXR27668

18. 9-methyl-trans-dec-2-enoyl-ACPNAD+ oxidoreductase (A-specific), EC 1.3.1.9
   9-methyl-trans-dec-2-enoyl-ACP + H+ + NADH => 9-methyl-decanoyl-ACP + NAD+  (cytoplasm)
   MetaNetX MNXR27715

19. 9-methyl-decanoyl-ACPmalonyl-[acyl-carrier-protein] C-acyltransferase (decarboxylating), EC 2.3.1.41
   9-methyl-decanoyl-ACP + H+ + Malonyl-[acyl-carrier protein] => 11-methyl-3-oxo-dodecanoyl-ACP + acyl carrier protein + CO2  (cytoplasm)
   Genes: LCAZH_RS09900 and LCAZH_RS09875
   MetaNetX MNXR47564

20. 11-methyl-3-oxo-dodecanoyl-ACPNADP+ oxidoreductase, EC 1.1.1.100
   11-methyl-3-oxo-dodecanoyl-ACP + H+ + NADPH <=> 11-methyl-3-hydroxy-dodecanoyl-ACP + NADP+  (cytoplasm)
   Genes: LCAZH_RS04255 or LCAZH_RS13055 or LCAZH_RS09880 or LCAZH_RS12905
   MetaNetX MNXR27671

21. 11-methyl-3-hydroxy-dodecanoyl-ACP hydro-lyase, EC 4.2.1.59
   11-methyl-3-hydroxy-dodecanoyl-ACP => 11-methyl-trans-dodec-2-enoyl-ACP + H2O  (cytoplasm)
   MetaNetX MNXR27672

22. 11-methyl-trans-dodec-2-enoyl-ACPNAD+ oxidoreductase (A-specific), EC 1.3.1.9
   11-methyl-trans-dodec-2-enoyl-ACP + H+ + NADH => 11-methyl-dodecanoyl-ACP + NAD+  (cytoplasm)
   MetaNetX MNXR27716

23. 11-methyl-dodecanoyl-ACPmalonyl-[acyl-carrier-protein] C-acyltransferase (decarboxylating), EC 2.3.1.41
   11-methyl-dodecanoyl-ACP + H+ + Malonyl-[acyl-carrier protein] => 13-methyl-3-oxo-tetra-decanoyl-ACP + acyl carrier protein + CO2  (cytoplasm)
   Genes: LCAZH_RS09900 and LCAZH_RS09875
   MetaNetX MNXR47565

24. 13-methyl-3-oxo-tetra-decanoyl-ACPNADP+ oxidoreductase, EC 1.1.1.100
   13-methyl-3-oxo-tetra-decanoyl-ACP + H+ + NADPH <=> 13-methyl-3-hydroxy-tetra-decanoyl-ACP + NADP+  (cytoplasm)
   Genes: LCAZH_RS09880 or LCAZH_RS12905 or LCAZH_RS04255 or LCAZH_RS13055
   MetaNetX MNXR27675

25. 13-methyl-3-hydroxy-tetra-decanoyl-ACP hydro-lyase, EC 4.2.1.59
   13-methyl-3-hydroxy-tetra-decanoyl-ACP => 13-methyl-trans-tetra-dec-2-enoyl-ACP + H2O  (cytoplasm)
   MetaNetX MNXR27676

26. 13-methyl-trans-tetra-dec-2-enoyl-ACPNAD+ oxidoreductase (A-specific), EC 1.3.1.9
   13-methyl-trans-tetra-dec-2-enoyl-ACP + H+ + NADH => 13-methyl-tetra-decanoyl-ACP + NAD+  (cytoplasm)
   MetaNetX MNXR27717

27. 13-methyl-tetra-decanoyl-ACPmalonyl-[acyl-carrier-protein] C-acyltransferase (decarboxylating), EC 2.3.1.41
   13-methyl-tetra-decanoyl-ACP + H+ + Malonyl-[acyl-carrier protein] => 15-methyl-3-oxo-hexa-decanoyl-ACP + acyl carrier protein + CO2  (cytoplasm)
   Genes: LCAZH_RS09900 and LCAZH_RS09875
   MetaNetX MNXR47566

28. 15-methyl-3-oxo-hexa-decanoyl-ACPNADP+ oxidoreductase, EC 1.1.1.100
   15-methyl-3-oxo-hexa-decanoyl-ACP + H+ + NADPH <=> 15-methyl-3-hydroxy-hexa-decanoyl-ACP + NADP+  (cytoplasm)
   Genes: LCAZH_RS12905 or LCAZH_RS09880 or LCAZH_RS13055 or LCAZH_RS04255
   MetaNetX MNXR27679

29. 15-methyl-3-hydroxy-hexa-decanoyl-ACP hydro-lyase, EC 4.2.1.59
   15-methyl-3-hydroxy-hexa-decanoyl-ACP => 15-methyl-trans-hexa-dec-2-enoyl-ACP + H2O  (cytoplasm)
   MetaNetX MNXR27680

30. 15-methyl-trans-hexa-dec-2-enoyl-ACPNAD+ oxidoreductase (A-specific), EC 1.3.1.9
   15-methyl-trans-hexa-dec-2-enoyl-ACP + H+ + NADH => 15-methyl-hexa-decanoyl-ACP + NAD+  (cytoplasm)
   MetaNetX MNXR27718

31. 4-methyl-3-oxo-hexanoyl-ACPmalonyl-[acyl-carrier-protein] C-acyltransferase (decarboxylating), EC 2.3.1.41
   2-methylbutanoyl-ACP,2-methylbutyryl-ACP + H+ + Malonyl-[acyl-carrier protein] => 4-methyl-3-oxo-hexanoyl-ACP + acyl carrier protein + CO2  (cytoplasm)
   Genes: LCAZH_RS09875 and LCAZH_RS09900
   MetaNetX MNXR47554

32. 4-methyl-3-oxo-hexanoyl-ACPNADP+ oxidoreductase, EC 1.1.1.100
   4-methyl-3-oxo-hexanoyl-ACP + H+ + NADPH <=> 4-methyl-3-hydroxy-hexanoyl-ACP + NADP+  (cytoplasm)
   Genes: LCAZH_RS13055 or LCAZH_RS04255 or LCAZH_RS12905 or LCAZH_RS09880
   MetaNetX MNXR27634

33. 4-methyl-3-hydroxy-hexanoyl-ACP hydro-lyase, EC 4.2.1.59
   4-methyl-3-hydroxy-hexanoyl-ACP => 4-methyl-trans-hex-2-enoyl-ACP + H2O  (cytoplasm)
   MetaNetX MNXR27635

34. 4mthex2eACP[c][e]:nad[c]P+ oxidoreductase (A-specific), EC 1.3.1.10
   4-methyl-trans-hex-2-enoyl-ACP + H+ + NADPH => 4-methyl-hexanoyl-ACP + NADP+  (cytoplasm)
   MetaNetX MNXR27636

35. 4-methyl-hexanoyl-ACPmalonyl-[acyl-carrier-protein] C-acyltransferase (decarboxylating), EC 2.3.1.41
   4-methyl-hexanoyl-ACP + H+ + Malonyl-[acyl-carrier protein] => 6-methyl-3-oxo-octanoyl-ACP + acyl carrier protein + CO2  (cytoplasm)
   Genes: LCAZH_RS09900 and LCAZH_RS09875
   MetaNetX MNXR47555

36. 6-methyl-3-oxo-octanoyl-ACPNADP+ oxidoreductase, EC 1.1.1.100
   6-methyl-3-oxo-octanoyl-ACP + H+ + NADPH <=> 6-methyl-3-hydroxy-octanoyl-ACP + NADP+  (cytoplasm)
   Genes: LCAZH_RS09880 or LCAZH_RS12905 or LCAZH_RS04255 or LCAZH_RS13055
   MetaNetX MNXR27638

37. 6-methyl-3-hydroxy-octanoyl-ACP hydro-lyase, EC 4.2.1.59
   6-methyl-3-hydroxy-octanoyl-ACP => 6-methyl-trans-oct-2-enoyl-ACP + H2O  (cytoplasm)
   MetaNetX MNXR27639

38. 6-methyl-trans-oct-2-enoyl-ACPNAD+ oxidoreductase (A-specific), EC 1.3.1.9
   6-methyl-trans-oct-2-enoyl-ACP + H+ + NADH => 6-methyl-octanoyl-ACP + NAD+  (cytoplasm)
   MetaNetX MNXR27708

39. 6-methyl-octanoyl-ACPmalonyl-[acyl-carrier-protein] C-acyltransferase (decarboxylating), EC 2.3.1.41
   6-methyl-octanoyl-ACP + H+ + Malonyl-[acyl-carrier protein] => 8-methyl-3-oxo-decanoyl-ACP + acyl carrier protein + CO2  (cytoplasm)
   Genes: LCAZH_RS09875 and LCAZH_RS09900
   MetaNetX MNXR47556

40. 8-methyl-3-oxo-decanoyl-ACPNADP+ oxidoreductase, EC 1.1.1.100
   8-methyl-3-oxo-decanoyl-ACP + H+ + NADPH <=> 8-methyl-3-hydroxy-decanoyl-ACP + NADP+  (cytoplasm)
   Genes: LCAZH_RS04255 or LCAZH_RS13055 or LCAZH_RS09880 or LCAZH_RS12905
   MetaNetX MNXR27642

41. 8-methyl-3-hydroxy-decanoyl-ACP hydro-lyase, EC 4.2.1.59
   8-methyl-3-hydroxy-decanoyl-ACP => 8-methyl-trans-dec-2-enoyl-ACP + H2O  (cytoplasm)
   MetaNetX MNXR27643

42. 8-methyl-trans-dec-2-enoyl-ACPNAD+ oxidoreductase (A-specific), EC 1.3.1.9
   8-methyl-trans-dec-2-enoyl-ACP + H+ + NADH => 8-methyl-decanoyl-ACP + NAD+  (cytoplasm)
   MetaNetX MNXR27709

43. 8-methyl-decanoyl-ACPmalonyl-[acyl-carrier-protein] C-acyltransferase (decarboxylating), EC 2.3.1.41
   8-methyl-decanoyl-ACP + H+ + Malonyl-[acyl-carrier protein] => 10-methyl-3-oxo-dodecanoyl-ACP + acyl carrier protein + CO2  (cytoplasm)
   Genes: LCAZH_RS09875 and LCAZH_RS09900
   MetaNetX MNXR47557

44. 10-methyl-3-oxo-dodecanoyl-ACPNADP+ oxidoreductase, EC 1.1.1.100
   10-methyl-3-oxo-dodecanoyl-ACP + H+ + NADPH <=> 10-methyl-3-hydroxy-dodecanoyl-ACP + NADP+  (cytoplasm)
   Genes: LCAZH_RS09880 or LCAZH_RS12905 or LCAZH_RS04255 or LCAZH_RS13055
   MetaNetX MNXR27646

45. 10-methyl-3-hydroxy-dodecanoyl-ACP hydro-lyase, EC 4.2.1.59
   10-methyl-3-hydroxy-dodecanoyl-ACP => 10-methyl-trans-dodec-2-enoyl-ACP + H2O  (cytoplasm)
   MetaNetX MNXR27647

46. 10mtddec2eACP[c][e]:nad[c]P+ oxidoreductase (A-specific), EC 1.3.1.10
   10-methyl-trans-dodec-2-enoyl-ACP + H+ + NADPH => 10-methyl-dodecanoyl-ACP + NADP+  (cytoplasm)
   MetaNetX MNXR27648

47. 10-methyl-dodecanoyl-ACPmalonyl-[acyl-carrier-protein] C-acyltransferase (decarboxylating), EC 2.3.1.41
   10-methyl-dodecanoyl-ACP + H+ + Malonyl-[acyl-carrier protein] => 12-methyl-3-oxo-tetra-decanoyl-ACP + acyl carrier protein + CO2  (cytoplasm)
   Genes: LCAZH_RS09900 and LCAZH_RS09875
   MetaNetX MNXR47558

48. 12-methyl-3-oxo-tetra-decanoyl-ACPNADP+ oxidoreductase, EC 1.1.1.100
   12-methyl-3-oxo-tetra-decanoyl-ACP + H+ + NADPH <=> 12-methyl-3-hydroxy-tetra-decanoyl-ACP + NADP+  (cytoplasm)
   Genes: LCAZH_RS09880 or LCAZH_RS12905 or LCAZH_RS04255 or LCAZH_RS13055
   MetaNetX MNXR27650

49. 12-methyl-3-hydroxy-tetra-decanoyl-ACP hydro-lyase, EC 4.2.1.59
   12-methyl-3-hydroxy-tetra-decanoyl-ACP => 12-methyl-trans-tetra-dec-2-enoyl-ACP + H2O  (cytoplasm)
   MetaNetX MNXR27651

50. 12-methyl-trans-tetra-dec-2-enoyl-ACPNAD+ oxidoreductase (A-specific), EC 1.3.1.9
   12-methyl-trans-tetra-dec-2-enoyl-ACP + H+ + NADH => 12-methyl-tetra-decanoyl-ACP + NAD+  (cytoplasm)
   MetaNetX MNXR27711

51. 12-methyl-tetra-decanoyl-ACPmalonyl-[acyl-carrier-protein] C-acyltransferase (decarboxylating), EC 2.3.1.41
   12-methyl-tetra-decanoyl-ACP + H+ + Malonyl-[acyl-carrier protein] => 14-methyl-3-oxo-hexa-decanoyl-ACP + acyl carrier protein + CO2  (cytoplasm)
   Genes: LCAZH_RS09900 and LCAZH_RS09875
   MetaNetX MNXR47559

52. 14-methyl-3-oxo-hexa-decanoyl-ACPNADP+ oxidoreductase, EC 1.1.1.100
   14-methyl-3-oxo-hexa-decanoyl-ACP + H+ + NADPH <=> 14-methyl-3-hydroxy-hexa-decanoyl-ACP + NADP+  (cytoplasm)
   Genes: LCAZH_RS09880 or LCAZH_RS12905 or LCAZH_RS04255 or LCAZH_RS13055
   MetaNetX MNXR27654

53. 14-methyl-3-hydroxy-hexa-decanoyl-ACP hydro-lyase, EC 4.2.1.59
   14-methyl-3-hydroxy-hexa-decanoyl-ACP => 14-methyl-trans-hexa-dec-2-enoyl-ACP + H2O  (cytoplasm)
   MetaNetX MNXR27655

54. 14mtpalm2eACP[c][e]:nad[c]P+ oxidoreductase (A-specific), EC 1.3.1.10
   14-methyl-trans-hexa-dec-2-enoyl-ACP + H+ + NADPH => 14-methyl-hexa-decanoyl-ACP + NADP+  (cytoplasm)
   MetaNetX MNXR27656

55. 4-methyl-pentanoyl-ACPmalonyl-[acyl-carrier-protein] C-acyltransferase (decarboxylating), EC 2.3.1.41
   4-methyl-pentanoyl-ACP + H+ + Malonyl-[acyl-carrier protein] => 6-methyl-3-oxo-heptanoyl-ACP + acyl carrier protein + CO2  (cytoplasm)
   Genes: LCAZH_RS09900 and LCAZH_RS09875
   MetaNetX MNXR47569

56. 6-methyl-3-oxo-heptanoyl-ACPNADP+ oxidoreductase, EC 1.1.1.100
   6-methyl-3-oxo-heptanoyl-ACP + H+ + NADPH <=> 6-methyl-3-hydroxy-heptanoyl-ACP + NADP+  (cytoplasm)
   Genes: LCAZH_RS04255 or LCAZH_RS13055 or LCAZH_RS09880 or LCAZH_RS12905
   MetaNetX MNXR27688

57. 6-methyl-heptanoyl-ACPmalonyl-[acyl-carrier-protein] C-acyltransferase (decarboxylating), EC 2.3.1.41
   6-methyl-heptanoyl-ACP + H+ + Malonyl-[acyl-carrier protein] => 8-methyl-3-oxo-nonanoyl-ACP + acyl carrier protein + CO2  (cytoplasm)
   Genes: LCAZH_RS09875 and LCAZH_RS09900
   MetaNetX MNXR47570

58. 8-methyl-3-oxo-nonanoyl-ACPNADP+ oxidoreductase, EC 1.1.1.100
   8-methyl-3-oxo-nonanoyl-ACP + H+ + NADPH <=> 8-methyl-3-hydroxy-nonanoyl-ACP + NADP+  (cytoplasm)
   Genes: LCAZH_RS13055 or LCAZH_RS04255 or LCAZH_RS12905 or LCAZH_RS09880
   MetaNetX MNXR27692

59. 8-methyl-nonanoyl-ACPmalonyl-[acyl-carrier-protein] C-acyltransferase (decarboxylating), EC 2.3.1.41
   8-methyl-nonanoyl-ACP + H+ + Malonyl-[acyl-carrier protein] => 10-methyl-3-oxo-undecanoyl-ACP + acyl carrier protein + CO2  (cytoplasm)
   Genes: LCAZH_RS09875 and LCAZH_RS09900
   MetaNetX MNXR47571

60. 10-methyl-3-oxo-undecanoyl-ACPNADP+ oxidoreductase, EC 1.1.1.100
   10-methyl-3-oxo-undecanoyl-ACP + H+ + NADPH <=> 10-methyl-3-hydroxy-undecanoyl-ACP + NADP+  (cytoplasm)
   Genes: LCAZH_RS04255 or LCAZH_RS13055 or LCAZH_RS09880 or LCAZH_RS12905
   MetaNetX MNXR27696

61. Fatty-Acid- Coenzyme A Ligase (Tetradecanoate), EC 6.2.1.3
   ATP + CoA + tetradecanoate (n-C14:0) => AMP + Diphosphate + Tetradecanoyl-CoA (n-C14:0CoA)  (cytoplasm)
   Genes: LCAZH_RS11445

62. C160 Fatty Acid Activation, EC 6.2.1.3
   ATP + CoA + Hexadecanoate (n-C16:0) => AMP + Palmitoyl-CoA (n-C16:0CoA) + Diphosphate  (cytoplasm)
   Genes: LCAZH_RS11445

63. Fatty-Acid- Coenzyme A Ligase (Hexadecenoate)
   ATP + CoA + Hexadecenoate (n-C16:1) <=> AMP + Hexadecenoyl-CoA (n-C16:1CoA) + Diphosphate  (cytoplasm)
   Genes: LCAZH_RS11445
   MetaNetX MNXR99156

64. C180 Fatty Acid Activation, EC 6.2.1.3
   ATP + CoA + octadecanoate (n-C18:0) => AMP + Diphosphate + Stearoyl-CoA (n-C18:0CoA)  (cytoplasm)
   Genes: LCAZH_RS11445

65. C181 Fatty Acid Activation, EC 6.2.1.3
   ATP + CoA + octadecenoate (n-C18:1) => AMP + Octadecenoyl-CoA (n-C18:1CoA) + Diphosphate  (cytoplasm)
   Genes: LCAZH_RS11445

66. fatty-acid--CoA ligase (ANTEISO15), EC 6.2.1.3
   ATP + CoA + Fatty acid (Anteiso-C15:0) <=> fa4coa,Anteiso-C15:0 CoA Anteisopentadecanoyl-CoA + AMP + Diphosphate  (cytoplasm)
   Genes: LCAZH_RS11445
   MetaNetX MNXR27602

67. fatty-acid--CoA ligase (ANTEISO17), EC 6.2.1.3
   ATP + CoA + Fatty acid (Anteiso-C17:0) <=> fa12coa,Anteiso-C17:0 CoA Anteisoheptadecanoyl-CoA + AMP + Diphosphate  (cytoplasm)
   Genes: LCAZH_RS11445
   MetaNetX MNXR27605

68. fatty-acid--CoA ligase (ISO14), EC 6.2.1.3
   ATP + CoA + Fatty acid (Iso-C14:0) <=> AMP + fa1coa,Iso-C14:0 CoA Isotetradecanoyl-CoA + Diphosphate  (cytoplasm)
   Genes: LCAZH_RS11445
   MetaNetX MNXR27601

69. fatty-acid--CoA ligase (ISO15), EC 6.2.1.3
   ATP + CoA + Fatty acid (Iso-C15:0) <=> AMP + fa3coa,Iso-C15:0 CoA Isopentadecanoyl-CoA + Diphosphate  (cytoplasm)
   Genes: LCAZH_RS11445
   MetaNetX MNXR27603

70. fatty-acid--CoA ligase (ISO16), EC 6.2.1.3
   ATP + CoA + Fatty acid (iso-C16:0) <=> AMP + fa6coa,Iso-C16:0 CoA Isohexadecanoyl-CoA + Diphosphate  (cytoplasm)
   Genes: LCAZH_RS11445
   MetaNetX MNXR27604

71. fatty-acid--CoA ligase (ISO17), EC 6.2.1.3
   ATP + CoA + Fatty acid (Iso-C17:0) <=> AMP + fa11coa, Iso-C17:0 CoA Isoheptadecanoyl-CoA + Diphosphate  (cytoplasm)
   Genes: LCAZH_RS11445
   MetaNetX MNXR27606

72. beta-ketoacyl-ACP synthase, EC 2.3.1.41
   Acetyl-ACP + H+ + Malonyl-[acyl-carrier protein] => acyl carrier protein + Acetoacetyl-ACP + CO2  (cytoplasm)
   Genes: LCAZH_RS09900 and LCAZH_RS09875
   MetaNetX MNXR83172

73. 3-oxoacyl-[acyl-carrier-protein] reductase (n-C4:0), EC 1.1.1.100
   Acetoacetyl-ACP + H+ + NADPH <=> (3R)-3-Hydroxyacyl-[acyl-carrier protein] + NADP+  (cytoplasm)
   Genes: LCAZH_RS13055 or LCAZH_RS04255 or LCAZH_RS12905 or LCAZH_RS09880
   MetaNetX MNXR74285

74. 3-hydroxyacyl-[acyl-carrier-protein] dehydratase (n-C4:0), EC 4.2.1.59
   (3R)-3-Hydroxyacyl-[acyl-carrier protein] => But-2-enoyl-[acyl-carrier protein] + H2O  (cytoplasm)
   MetaNetX MNXR71008

75. enoyl-[acyl-carrier-protein] reductase (NADH) (n-C4:0), EC 1.3.1.9
   But-2-enoyl-[acyl-carrier protein] + H+ + NADH => Butyryl-ACP (n-C4:0ACP) + NAD+  (cytoplasm)

76. 3-oxoacyl-[acyl-carrier-protein] synthase (n-C6:0), EC 2.3.1.41
   Butyryl-ACP (n-C4:0ACP) + H+ + Malonyl-[acyl-carrier protein] => 3-Oxohexanoyl-[acyl-carrier protein] + acyl carrier protein + CO2  (cytoplasm)
   Genes: LCAZH_RS09900 and LCAZH_RS09875
   MetaNetX MNXR81385

77. 3-oxoacyl-[acyl-carrier-protein] reductase (n-C6:0), EC 1.1.1.100
   3-Oxohexanoyl-[acyl-carrier protein] + H+ + NADPH <=> (R)-3-Hydroxyhexanoyl-[acyl-carrier protein] + NADP+  (cytoplasm)
   Genes: LCAZH_RS13055 or LCAZH_RS04255 or LCAZH_RS12905 or LCAZH_RS09880
   MetaNetX MNXR68190

78. 3-hydroxyacyl-[acyl-carrier-protein] dehydratase (n-C6:0), EC 4.2.1.59
   (R)-3-Hydroxyhexanoyl-[acyl-carrier protein] => H2O + trans-Hex-2-enoyl-[acyl-carrier protein]  (cytoplasm)
   MetaNetX MNXR68177

79. enoyl-[acyl-carrier-protein] reductase (NADH) (n-C6:0), EC 1.3.1.9
   H+ + NADH + trans-Hex-2-enoyl-[acyl-carrier protein] => Hexanoyl-ACP (n-C6:0ACP) + NAD+  (cytoplasm)
   MetaNetX MNXR68780

80. 3-oxoacyl-[acyl-carrier-protein] synthase (n-C8:0), EC 2.3.1.41
   H+ + Hexanoyl-ACP (n-C6:0ACP) + Malonyl-[acyl-carrier protein] => 3-Oxooctanoyl-[acyl-carrier protein] + acyl carrier protein + CO2  (cytoplasm)
   Genes: LCAZH_RS09875 and LCAZH_RS09900
   MetaNetX MNXR81386

81. 3-oxoacyl-[acyl-carrier-protein] reductase (n-C8:0), EC 1.1.1.100
   3-Oxooctanoyl-[acyl-carrier protein] + H+ + NADPH <=> (R)-3-Hydroxyoctanoyl-[acyl-carrier protein] + NADP+  (cytoplasm)
   Genes: LCAZH_RS13055 or LCAZH_RS04255 or LCAZH_RS12905 or LCAZH_RS09880
   MetaNetX MNXR68191

82. 3-hydroxyacyl-[acyl-carrier-protein] dehydratase (n-C8:0), EC 4.2.1.59
   (R)-3-Hydroxyoctanoyl-[acyl-carrier protein] => H2O + trans-Oct-2-enoyl-[acyl-carrier protein]  (cytoplasm)
   MetaNetX MNXR68178

83. enoyl-[acyl-carrier-protein] reductase (NADH) (n-C8:0), EC 1.3.1.9
   H+ + NADH + trans-Oct-2-enoyl-[acyl-carrier protein] => NAD+ + Octanoyl-ACP (n-C8:0ACP)  (cytoplasm)
   MetaNetX MNXR68782

84. 3-oxoacyl-[acyl-carrier-protein] synthase (n-C10:0), EC 2.3.1.41
   H+ + Malonyl-[acyl-carrier protein] + Octanoyl-ACP (n-C8:0ACP) => 3-Oxodecanoyl-[acyl-carrier protein] + acyl carrier protein + CO2  (cytoplasm)
   Genes: LCAZH_RS09875 and LCAZH_RS09900
   MetaNetX MNXR81380

85. 3-oxoacyl-[acyl-carrier-protein] reductase (n-C10:0), EC 1.1.1.100
   3-Oxodecanoyl-[acyl-carrier protein] + H+ + NADPH <=> (R)-3-Hydroxydecanoyl-[acyl-carrier protein] + NADP+  (cytoplasm)
   Genes: LCAZH_RS13055 or LCAZH_RS04255 or LCAZH_RS12905 or LCAZH_RS09880
   MetaNetX MNXR68183

86. 3-hydroxyacyl-[acyl-carrier-protein] dehydratase (n-C10:0), EC 4.2.1.59
   (R)-3-Hydroxydecanoyl-[acyl-carrier protein] => H2O + trans-Dec-2-enoyl-[acyl-carrier protein]  (cytoplasm)
   MetaNetX MNXR68167

87. enoyl-[acyl-carrier-protein] reductase (NADH) (n-C10:0), EC 1.3.1.9
   H+ + NADH + trans-Dec-2-enoyl-[acyl-carrier protein] => Decanoyl-ACP (n-C10:0ACP) + NAD+  (cytoplasm)
   MetaNetX MNXR68768

88. 3-oxoacyl-[acyl-carrier-protein] synthase (n-C12:0), EC 2.3.1.41
   Decanoyl-ACP (n-C10:0ACP) + H+ + Malonyl-[acyl-carrier protein] => 3-Oxododecanoyl-[acyl-carrier protein] + acyl carrier protein + CO2  (cytoplasm)
   Genes: LCAZH_RS09875 and LCAZH_RS09900
   MetaNetX MNXR81381

89. 3-oxoacyl-[acyl-carrier-protein] reductase (n-C12:0), EC 1.1.1.100
   3-Oxododecanoyl-[acyl-carrier protein] + H+ + NADPH <=> (R)-3-Hydroxydodecanoyl-[acyl-carrier protein] + NADP+  (cytoplasm)
   Genes: LCAZH_RS13055 or LCAZH_RS04255 or LCAZH_RS12905 or LCAZH_RS09880
   MetaNetX MNXR68184

90. 3-hydroxyacyl-[acyl-carrier-protein] dehydratase (n-C12:0), EC 4.2.1.59
   (R)-3-Hydroxydodecanoyl-[acyl-carrier protein] => H2O + trans-Dodec-2-enoyl-[acyl-carrier protein]  (cytoplasm)
   MetaNetX MNXR68168

91. enoyl-[acyl-carrier-protein] reductase (NADH) (n-C12:0), EC 1.3.1.9
   H+ + NADH + trans-Dodec-2-enoyl-[acyl-carrier protein] => Dodecanoyl-ACP (n-C12:0ACP) + NAD+  (cytoplasm)
   MetaNetX MNXR68770

92. 3-oxoacyl-[acyl-carrier-protein] synthase (n-C14:0), EC 2.3.1.41
   Dodecanoyl-ACP (n-C12:0ACP) + H+ + Malonyl-[acyl-carrier protein] => 3-Oxotetradecanoyl-[acyl-carrier protein] + acyl carrier protein + CO2  (cytoplasm)
   Genes: LCAZH_RS09900 and LCAZH_RS09875
   MetaNetX MNXR81382

93. 3-oxoacyl-[acyl-carrier-protein] reductase (n-C14:0), EC 1.1.1.100
   3-Oxotetradecanoyl-[acyl-carrier protein] + H+ + NADPH <=> (R)-3-Hydroxytetradecanoyl-[acyl-carrier protein] + NADP+  (cytoplasm)
   Genes: LCAZH_RS12905 or LCAZH_RS09880 or LCAZH_RS13055 or LCAZH_RS04255
   MetaNetX MNXR68185

94. 3-hydroxyacyl-[acyl-carrier-protein] dehydratase (n-C14:0), EC 4.2.1.59
   (R)-3-Hydroxytetradecanoyl-[acyl-carrier protein] => H2O + trans-Tetradec-2-enoyl-[acyl-carrier protein]  (cytoplasm)
   MetaNetX MNXR68170

95. enoyl-[acyl-carrier-protein] reductase (NADH) (n-C14:0), EC 1.3.1.9
   H+ + NADH + trans-Tetradec-2-enoyl-[acyl-carrier protein] => Myristoyl-ACP (n-C14:0ACP) + NAD+  (cytoplasm)
   MetaNetX MNXR68773

96. 3-oxoacyl-[acyl-carrier-protein] synthase (n-C16:0), EC 2.3.1.41
   H+ + Malonyl-[acyl-carrier protein] + Myristoyl-ACP (n-C14:0ACP) => 3-Oxohexadecanoyl-[acyl-carrier protein] + acyl carrier protein + CO2  (cytoplasm)
   Genes: LCAZH_RS09875 and LCAZH_RS09900
   MetaNetX MNXR81383

97. 3-oxoacyl-[acyl-carrier-protein] reductase (n-C16:0), EC 1.1.1.100
   3-Oxohexadecanoyl-[acyl-carrier protein] + H+ + NADPH <=> R-3-hydroxypalmitoyl-[acyl-carrier protein] + NADP+  (cytoplasm)
   Genes: LCAZH_RS12905 or LCAZH_RS09880 or LCAZH_RS13055 or LCAZH_RS04255
   MetaNetX MNXR68186

98. 3-hydroxyacyl-[acyl-carrier-protein] dehydratase (n-C16:0), EC 4.2.1.59
   R-3-hydroxypalmitoyl-[acyl-carrier protein] => H2O + trans-Hexadec-2-enoyl-[acyl-carrier protein]  (cytoplasm)
   MetaNetX MNXR68172

99. enoyl-[acyl-carrier-protein] reductase (NADH) (n-C16:0), EC 1.3.1.9
   H+ + NADH + trans-Hexadec-2-enoyl-[acyl-carrier protein] => NAD+ + Palmitoyl-ACP (n-C16:0ACP)  (cytoplasm)
   MetaNetX MNXR74372

100. 3-oxoacyl-[acyl-carrier-protein] synthase (n-C18:0), EC 2.3.1.41
   H+ + Malonyl-[acyl-carrier protein] + Palmitoyl-ACP (n-C16:0ACP) => 3-Oxooctadecanoyl-[acyl-carrier protein] + acyl carrier protein + CO2  (cytoplasm)
   Genes: LCAZH_RS09875 and LCAZH_RS09900
   MetaNetX MNXR79893

101. 3-oxoacyl-[acyl-carrier-protein] reductase (n-C18:0), EC 1.1.1.100
   3-Oxooctadecanoyl-[acyl-carrier protein] + H+ + NADPH <=> (R)-3-Hydroxyoctadecanoyl-[acyl-carrier protein] + NADP+  (cytoplasm)
   Genes: LCAZH_RS04255 or LCAZH_RS13055 or LCAZH_RS09880 or LCAZH_RS12905
   MetaNetX MNXR27735

102. 3-hydroxyacyl-[acyl-carrier-protein] dehydratase (n-C18:0), EC 4.2.1.59
   (R)-3-Hydroxyoctadecanoyl-[acyl-carrier protein] => H2O + trans-octadec-2-enoyl-[acyl-carrier protein]  (cytoplasm)
   MetaNetX MNXR27736

103. enoyl-[acyl-carrier-protein] reductase (NADH) (n-C18:0), EC 1.3.1.9
   H+ + NADH + trans-octadec-2-enoyl-[acyl-carrier protein] => NAD+ + Octadecanoyl-ACP (n-C18:0ACP)  (cytoplasm)
   MetaNetX MNXR27738

Subsystem: Fatty acid synthesis